S88_minglc_871_04-11-2021 (andreas-wagner-uzh/community-assembly-2022): Pyruvate metabolism
Organism: an organism or community that the file does not name
11 reactions.
The model file names no subsystems; reactions are grouped by the subsystem or pathway that their identifiers have in BiGG, VMH, KEGG or MetaCyc, so a group may be only a fragment of its pathway.

reaction | equation | compartment | EC | gene rule | PMID
(S)-Lactaldehyde:NADP+ oxidoreductase | NADP + lald-L <-> NADPH + H+ + mthgxl | cytosol | - | - | -
2-Oxopropanal:NADP+ oxidoreductase | H2O + NADP + mthgxl -> NADPH + Pyruvate + H+ | cytosol | - | - | -
Pyruvate:oxygen 2-oxidoreductase (phosphorylating) | O2 + Phosphate + Pyruvate -> CO2 + H2O2 + actp | cytosol | - | - | -
Acetyl phosphate phosphohydrolase | H2O + actp -> Phosphate + Acetate | cytosol | - | - | -
Glyoxylate:oxygen oxidoreductase | O2 + CoA + Pyruvate <-> CO2 + Acetyl-CoA + H2O2 | cytosol | - | - | -
ATP:pyruvate,orthophosphate phosphotransferase | ATP + Phosphate + Pyruvate -> PPi + AMP + Phosphoenolpyruvate | cytosol | - | - | -
LacR | lac-L <-> lac-D | cytosol | - | - | -
(R)-Lactaldehyde:NAD+ 2-oxidoreductase | H2O + NAD + lald-D <-> NADH + H+ + lac-D | cytosol | - | - | -
rxn00164 | enol-Oxaloacetate -> CO2 + Pyruvate | cytosol | - | - | -
(S)-Malate:(acceptor) oxidoreductase | FAD + L-Malate <-> Oxaloacetate + fadh2 | cytosol | - | - | -
acetylenedicarboxylate carboxy-lyase | H2O + 2-Butynedioic acid -> CO2 + Pyruvate | cytosol | - | - | -